One subsystem of Path2Models BMID000000141931, a genome-scale metabolic model of Gallionella capsiferriformans (strain ES-2): 29 reactions and 38 genes.
The model assigns no subsystems; reactions are grouped by the KEGG pathway of their KEGG reaction, so a group may be only a fragment of its pathway. Arrows are two-way because the pipeline did not curate directions.

1. L-serine hydro-lyase [adding 1-C-(indol-3-yl)glycerol 3-phosphate; L-tryptophan and glyceraldehyde-3-phosphate-forming], EC 4.2.1.20
   H2O + D-glyceraldehyde 3-phosphate + L-tryptophan zwitterion ⇌ L-serine + (1S,2R)-1-C-(indol-3-yl)glycerol 3-phosphate(2-)  (intracellular)
   Genes: Galf_0499 or Galf_0500 or MetaCyc_GHXI_514_MONOMER
   KEGG R02722

2. (1S,2R)-1-C-(indol-3-yl)glycerol 3-phosphate D-glyceraldehyde-3-phosphate-lyase, EC 4.1.2.8, 4.2.1.20
   indole + D-glyceraldehyde 3-phosphate ⇌ (1S,2R)-1-C-(indol-3-yl)glycerol 3-phosphate(2-)  (intracellular)
   Genes: Galf_0500 or MetaCyc_GHXI_514_MONOMER or MetaCyc_GHXI_515_MONOMER
   KEGG R02340

3. 1-(2-Carboxyphenylamino)-1-deoxy-D-ribulose-5-phosphate carboxy-lyase(cyclizing), EC 4.1.1.48
   H(+) + 1-(2-carboxylatophenylamino)-1-deoxy-D-ribulose 5-phosphate(3-) ⇌ CO(2) + H2O + (1S,2R)-1-C-(indol-3-yl)glycerol 3-phosphate(2-)  (intracellular)
   Genes: Galf_0426 or MetaCyc_GHXI_440_MONOMER
   KEGG R03508

4. prephenate hydro-lyase (decarboxylating; phenylpyruvate-forming), EC 1.3.1.12, 4.2.1.51, 4.2.1.91
   H(+) + prephenate ⇌ CO(2) + H2O + keto-phenylpyruvate  (intracellular)
   Genes: Galf_1139
   KEGG R01373

5. L-arogenate hydro-lyase (decarboxylating; L-phenylalanine-forming), EC 4.2.1.51, 4.2.1.91
   H(+) + L-arogenate(1-) ⇌ CO(2) + H2O + L-phenylalanine  (intracellular)
   Genes: Galf_1139
   KEGG R00691

6. Prephenate:NAD+ oxidoreductase(decarboxylating), EC 1.3.1.12, 1.3.1.43, 1.3.1.52
   prephenate + NAD(+) ⇌ NADH(2-) + CO(2) + 3-(4-hydroxyphenyl)pyruvate  (intracellular)
   Genes: Galf_1144 or MetaCyc_GHXI_1170_MONOMER
   KEGG R01728

7. L-tyrosine:2-oxoglutarate aminotransferase, EC 2.6.1.1, 2.6.1.5, 2.6.1.57, 2.6.1.9
   2-oxoglutarate + L-tyrosine zwitterion ⇌ 3-(4-hydroxyphenyl)pyruvate + L-glutamate  (intracellular)
   Genes: Galf_2171 or Galf_0433 or Galf_1141
   KEGG R00734

8. Prephenate:NADP+ oxidoreductase(decarboxylating), EC 1.3.1.13, 1.3.1.43
   CO(2) + 3-(4-hydroxyphenyl)pyruvate + NADPH ⇌ NADP(+) + prephenate  (intracellular)
   Genes: Galf_1144
   KEGG R01730

9. Shikimate:NADP+ 3-oxidoreductase, EC 1.1.1.25, 1.1.1.282
   H(+) + NADPH + 3-Dehydroshikimate ⇌ NADP(+) + shikimate  (intracellular)
   Genes: Galf_2091 or MetaCyc_GHXI_2146_MONOMER
   KEGG R02413

10. ATP:shikimate 3-phosphotransferase, EC 2.7.1.71
   H(+) + 3-phosphoshikimate + ADP ⇌ ATP + shikimate  (intracellular)
   Genes: Galf_0163 or MetaCyc_GHXI_163_MONOMER
   KEGG R02412

11. Shikimate:pyrroloquinoline-quinone 3-oxidoreductase, EC 1.1.5.8, 1.1.99.25
   3-Dehydroshikimate + pyrroloquinoline quinol(3-) ⇌ pyrroloquinoline quinone + shikimate  (intracellular)
   Genes: Galf_2091
   KEGG R02415

12. shikimate:NAD+ 3-oxidoreductase, EC 1.1.1.-, 1.1.1.25, 1.1.1.282
   H(+) + NADH(2-) + 3-Dehydroshikimate ⇌ shikimate + NAD(+)  (intracellular)
   Genes: Galf_2091
   KEGG R06847

13. L-phenylalanine:NAD+ oxidoreductase (deaminating), EC 1.4.1.20, 1.4.1.9
   H2O + NAD(+) + L-phenylalanine ⇌ H(+) + NADH(2-) + NH4(+) + keto-phenylpyruvate  (intracellular)
   Genes: Galf_0433 or Galf_1141 or Galf_2171
   KEGG R00688

14. chorismate pyruvate-lyase (amino-accepting; anthranilate-forming), EC 4.1.3.27
   H(+) + anthranilate + H2O + pyruvate ⇌ NH4(+) + chorismate(2-)  (intracellular)
   Genes: Galf_2696 or Galf_2698
   KEGG R00985

15. 5-O-(1-Carboxyvinyl)-3-phosphoshikimate phosphate-lyase (chorismate-forming), EC 4.2.3.5
   chorismate(2-) + phosphate ⇌ 5-O-(1-carboxylatovinyl)-3-phosphonatoshikimate  (intracellular)
   Genes: Galf_0526 or MetaCyc_GHXI_541_MONOMER
   KEGG R01714

16. Phosphoenolpyruvate:3-phosphoshikimate 5-O-(1-carboxyvinyl)-transferase, EC 2.5.1.19
   3-phosphoshikimate + phosphoenolpyruvate ⇌ 5-O-(1-carboxylatovinyl)-3-phosphonatoshikimate + phosphate  (intracellular)
   Genes: Galf_1145 or MetaCyc_GHXI_1171_MONOMER
   KEGG R03460

17. Chorismate pyruvate-lyase (amino-accepting), EC 4.1.3.27
   H(+) + anthranilate + pyruvate + L-glutamate ⇌ chorismate(2-) + L-glutamine zwitterion  (intracellular)
   Genes: Galf_2696 or Galf_2698 or MetaCyc_GHXI_2713_MONOMER or MetaCyc_GHXI_2756_MONOMER or MetaCyc_GHXI_2758_MONOMER
   KEGG R00986

18. Chorismate pyruvatemutase, EC 5.4.99.5
   chorismate(2-) ⇌ prephenate  (intracellular)
   Genes: Galf_1139 or MetaCyc_GHXI_1165_MONOMER
   KEGG R01715

19. L-Phenylalanine:oxygen oxidoreductase (deaminating), EC 1.4.3.2
   H2O + dioxygen + L-phenylalanine ⇌ NH4(+) + keto-phenylpyruvate + hydrogen peroxide  (intracellular)
   Genes: Galf_0433 or Galf_1141 or Galf_2171
   KEGG R00689

20. L-Tyrosine:oxygen oxidoreductase (deaminating), EC 1.4.3.2
   H(+) + H2O + dioxygen + L-tyrosine zwitterion ⇌ H(+) + NH4(+) + 3-(4-hydroxyphenyl)pyruvate + hydrogen peroxide  (intracellular)
   Genes: Galf_0433 or Galf_1141 or Galf_2171
   KEGG R00729

21. L-tyrosine:pyruvate aminotransferase, EC 2.6.1.58
   pyruvate + L-tyrosine zwitterion ⇌ 3-(4-hydroxyphenyl)pyruvate + L-alanine zwitterion  (intracellular)
   Genes: Galf_0433 or Galf_1141 or Galf_2171
   KEGG R09254

22. L-phenylalanine:pyruvate aminotransferase, EC 2.6.1.58
   pyruvate + L-phenylalanine ⇌ keto-phenylpyruvate + L-alanine zwitterion  (intracellular)
   Genes: Galf_0433 or Galf_1141 or Galf_2171
   KEGG R00692

23. L-Phenylalanine:2-oxoglutarate aminotransferase, EC 2.6.1.1, 2.6.1.24, 2.6.1.42, 2.6.1.5, 2.6.1.57, 2.6.1.58, 2.6.1.60, 2.6.1.7, 2.6.1.9
   2-oxoglutarate + L-phenylalanine ⇌ keto-phenylpyruvate + L-glutamate  (intracellular)
   Genes: Galf_0433 or Galf_1141 or Galf_2171
   KEGG R00694

24. L-serine hydro-lyase (adding indole; L-tryptophan-forming), EC 4.2.1.122, 4.2.1.20
   H2O + L-tryptophan zwitterion ⇌ indole + L-serine  (intracellular)
   Genes: Galf_0499 or Galf_0500 or MetaCyc_GHXI_514_MONOMER
   KEGG R00674

25. Phosphoenolpyruvate:D-erythrose-4-phosphate C-(1-carboxyvinyl)transferase (phosphate hydrolysing, 2-carboxy-2-oxoethyl-forming), EC 2.5.1.54, 4.1.2.15
   H2O + D-erythrose 4-phosphate(2-) + phosphoenolpyruvate ⇌ 7-phospho-2-dehydro-3-deoxy-D-arabino-heptonate + phosphate  (intracellular)
   Genes: Galf_1142 or Galf_2070 or MetaCyc_GHXI_1759_MONOMER or MetaCyc_GHXI_1168_MONOMER
   KEGG R01826

26. 2-Dehydro-3-deoxy-D-arabino-heptonate 7-phosphate phosphate-lyase (cyclyzing), EC 4.2.3.4, 4.6.1.3
   (-)-3-dehydroquinate + phosphate ⇌ 7-phospho-2-dehydro-3-deoxy-D-arabino-heptonate  (intracellular)
   Genes: Galf_0164 or MetaCyc_GHXI_164_MONOMER
   KEGG R03083

27. N-(5-Phospho-D-ribosyl)anthranilate:pyrophosphate phosphoribosyl-transferase, EC 2.4.2.18
   anthranilate + 5-phosphoribosyl diphosphate ⇌ diphosphate(3-) + N-(5-phosphonato-beta-D-ribosyl)anthranilate  (intracellular)
   Genes: Galf_2695 or MetaCyc_GHXI_2755_MONOMER
   KEGG R01073

28. N-(5-Phospho-beta-D-ribosyl)anthranilate ketol-isomerase, EC 5.3.1.24
   N-(5-phosphonato-beta-D-ribosyl)anthranilate ⇌ 1-(2-carboxylatophenylamino)-1-deoxy-D-ribulose 5-phosphate(3-)  (intracellular)
   Genes: Galf_0498 or MetaCyc_GHXI_513_MONOMER
   KEGG R03509

29. 3-Dehydroquinate hydro-lyase, EC 4.2.1.10
   H2O + 3-Dehydroshikimate ⇌ (-)-3-dehydroquinate  (intracellular)
   Genes: Galf_2879 or MetaCyc_GHXI_2940_MONOMER
   KEGG R03084

Genes: Galf_0499, Galf_0500, MetaCyc_GHXI_514_MONOMER, Galf_2171, Galf_0433, Galf_1141, Galf_1142, Galf_2070, MetaCyc_GHXI_1759_MONOMER, MetaCyc_GHXI_1168_MONOMER, Galf_0526, MetaCyc_GHXI_541_MONOMER, MetaCyc_GHXI_515_MONOMER, Galf_0426, MetaCyc_GHXI_440_MONOMER, Galf_0498, MetaCyc_GHXI_513_MONOMER, Galf_2695, MetaCyc_GHXI_2755_MONOMER, Galf_2696, Galf_2698, MetaCyc_GHXI_2713_MONOMER, MetaCyc_GHXI_2756_MONOMER, MetaCyc_GHXI_2758_MONOMER, Galf_1139, MetaCyc_GHXI_1165_MONOMER, Galf_1144, MetaCyc_GHXI_1170_MONOMER, Galf_1145, MetaCyc_GHXI_1171_MONOMER, Galf_0163, MetaCyc_GHXI_163_MONOMER, Galf_2091, MetaCyc_GHXI_2146_MONOMER, Galf_2879, MetaCyc_GHXI_2940_MONOMER, Galf_0164, MetaCyc_GHXI_164_MONOMER

Subsystem: Phenylalanine, tyrosine and tryptophan biosynthesis